Latilactobacillus_curvatus_ELA204023_testmultiplegenomes (TheMEMOLab/SalmonMicrobialGenomeAtlas_SMGA): Transport
Organism: Latilactobacillus curvatus
118 reactions and 96 genes.
The model file names no subsystems; reactions are grouped by the subsystem or pathway that their identifiers have in BiGG, VMH, KEGG or MetaCyc, so a group may be only a fragment of its pathway.

1. trehalose transport via PEP Pyr PTS
   Trehalose [extracellular space] + Phosphoenolpyruvate [cytosol] ⇌ Pyruvate [cytosol] + Alpha,alpha'-Trehalose 6-phosphate [cytosol]
   Genes: Latilactobacillus_curvatus_ELA204023__testmultiplegenomes.RAST.CDS.1360 or Latilactobacillus_curvatus_ELA204023__testmultiplegenomes.RAST.CDS.1360 or Latilactobacillus_curvatus_ELA204023__testmultiplegenomes.RAST.CDS.1360 or Latilactobacillus_curvatus_ELA204023__testmultiplegenomes.RAST.CDS.148

2. N Acetyl D glucosamine transport via PEP Pyr PTS
   N-Acetyl-D-glucosamine [extracellular space] + Phosphoenolpyruvate [cytosol] ⇌ Pyruvate [cytosol] + N-Acetyl-D-glucosamine 6-phosphate [cytosol]
   Genes: Latilactobacillus_curvatus_ELA204023__testmultiplegenomes.RAST.CDS.1363 and Latilactobacillus_curvatus_ELA204023__testmultiplegenomes.RAST.CDS.148

3. arbutin transport via PEP Pyr PTS
   Arbutin [extracellular space] + Phosphoenolpyruvate [cytosol] ⇌ Pyruvate [cytosol] + Arbutin 6-phosphate [cytosol]
   Genes: Latilactobacillus_curvatus_ELA204023__testmultiplegenomes.RAST.CDS.148

4. cellobiose transport via PEP Pyr PTS
   Cellobiose [extracellular space] + Phosphoenolpyruvate [cytosol] ⇌ Pyruvate [cytosol] + 6-Phospho-beta-D-glucosyl-(1,4)-D-glucose [cytosol]
   Genes: Latilactobacillus_curvatus_ELA204023__testmultiplegenomes.RAST.CDS.437 or (Latilactobacillus_curvatus_ELA204023__testmultiplegenomes.RAST.CDS.141 or Latilactobacillus_curvatus_ELA204023__testmultiplegenomes.RAST.CDS.753 or Latilactobacillus_curvatus_ELA204023__testmultiplegenomes.RAST.CDS.142 or Latilactobacillus_curvatus_ELA204023__testmultiplegenomes.RAST.CDS.1689 or Latilactobacillus_curvatus_ELA204023__testmultiplegenomes.RAST.CDS.424 or Latilactobacillus_curvatus_ELA204023__testmultiplegenomes.RAST.CDS.1688 or Latilactobacillus_curvatus_ELA204023__testmultiplegenomes.RAST.CDS.143 or Latilactobacillus_curvatus_ELA204023__testmultiplegenomes.RAST.CDS.367 or Latilactobacillus_curvatus_ELA204023__testmultiplegenomes.RAST.CDS.368) or Latilactobacillus_curvatus_ELA204023__testmultiplegenomes.RAST.CDS.1237

5. D fructose transport via PEP Pyr PTS
   D-Fructose [extracellular space] + Phosphoenolpyruvate [cytosol] ⇌ Pyruvate [cytosol] + D-Fructose 1-phosphate [cytosol]
   Genes: Latilactobacillus_curvatus_ELA204023__testmultiplegenomes.RAST.CDS.1709 or Latilactobacillus_curvatus_ELA204023__testmultiplegenomes.RAST.CDS.148 or Latilactobacillus_curvatus_ELA204023__testmultiplegenomes.RAST.CDS.1709 or Latilactobacillus_curvatus_ELA204023__testmultiplegenomes.RAST.CDS.1709

6. Galactitol transport via PEP Pyr PTS
   Galactitol [extracellular space] + Phosphoenolpyruvate [cytosol] ⇌ Pyruvate [cytosol] + Galactitol 1-phosphate [cytosol]
   Genes: Latilactobacillus_curvatus_ELA204023__testmultiplegenomes.RAST.CDS.148 or Latilactobacillus_curvatus_ELA204023__testmultiplegenomes.RAST.CDS.31

7. D glucosamine transport via PEP Pyr PTS
   D-Glucosamine [extracellular space] + Phosphoenolpyruvate [cytosol] ⇌ Pyruvate [cytosol] + D-Glucosamine 6-phosphate [cytosol]
   Genes: Latilactobacillus_curvatus_ELA204023__testmultiplegenomes.RAST.CDS.148

8. maltose transport via PEP Pyr PTS
   Maltose [extracellular space] + Phosphoenolpyruvate [cytosol] ⇌ Pyruvate [cytosol] + Maltose 6'-phosphate [cytosol]
   Genes: Latilactobacillus_curvatus_ELA204023__testmultiplegenomes.RAST.CDS.148

9. D mannose transport via PEP Pyr PTS
   D-Mannose [extracellular space] + Phosphoenolpyruvate [cytosol] ⇌ Pyruvate [cytosol] + D-Mannose 6-phosphate [cytosol]
   Genes: (Latilactobacillus_curvatus_ELA204023__testmultiplegenomes.RAST.CDS.1641 or Latilactobacillus_curvatus_ELA204023__testmultiplegenomes.RAST.CDS.1184) or (Latilactobacillus_curvatus_ELA204023__testmultiplegenomes.RAST.CDS.148 and Latilactobacillus_curvatus_ELA204023__testmultiplegenomes.RAST.CDS.706) or (Latilactobacillus_curvatus_ELA204023__testmultiplegenomes.RAST.CDS.1181 or Latilactobacillus_curvatus_ELA204023__testmultiplegenomes.RAST.CDS.706) or Latilactobacillus_curvatus_ELA204023__testmultiplegenomes.RAST.CDS.1639 or (Latilactobacillus_curvatus_ELA204023__testmultiplegenomes.RAST.CDS.1186 or Latilactobacillus_curvatus_ELA204023__testmultiplegenomes.RAST.CDS.1639) or (Latilactobacillus_curvatus_ELA204023__testmultiplegenomes.RAST.CDS.1640 or Latilactobacillus_curvatus_ELA204023__testmultiplegenomes.RAST.CDS.1185 or Latilactobacillus_curvatus_ELA204023__testmultiplegenomes.RAST.CDS.706)

10. mannitol transport via PEP Pyr PTS
   D-Mannitol [extracellular space] + Phosphoenolpyruvate [cytosol] ⇌ Pyruvate [cytosol] + D-Mannitol 1-phosphate [cytosol]
   Genes: Latilactobacillus_curvatus_ELA204023__testmultiplegenomes.RAST.CDS.148

11. salicin transport via PEP Pyr PTS
   Salicin [extracellular space] + Phosphoenolpyruvate [cytosol] ⇌ Pyruvate [cytosol] + salc6p [cytosol]
   Genes: Latilactobacillus_curvatus_ELA204023__testmultiplegenomes.RAST.CDS.148

12. sucrose transport via PEP Pyr PTS
   Sucrose [extracellular space] + Phosphoenolpyruvate [cytosol] ⇌ Pyruvate [cytosol] + Sucrose 6-phosphate [cytosol]
   Genes: Latilactobacillus_curvatus_ELA204023__testmultiplegenomes.RAST.CDS.148

13. N acetylmuramate transport via PEP Pyr PTS periplasm
   N-Acetylmuramate [extracellular space] + Phosphoenolpyruvate [cytosol] ⇌ Pyruvate [cytosol] + N-acetylmuramate 6-phosphate [cytosol]
   Genes: Latilactobacillus_curvatus_ELA204023__testmultiplegenomes.RAST.CDS.1158 or Latilactobacillus_curvatus_ELA204023__testmultiplegenomes.RAST.CDS.1158

14. D sorbitol transport via PEP Pyr PTS periplasm
   D-Sorbitol [extracellular space] + Phosphoenolpyruvate [cytosol] ⇌ Pyruvate [cytosol] + D-Sorbitol 6-phosphate [cytosol]
   Genes: Latilactobacillus_curvatus_ELA204023__testmultiplegenomes.RAST.CDS.148

15. phosphate transporting ATPase, EC 3.6.3.27, 3.A.1.7.-, 7.3.2.1
   ATP [cytosol] + H2O [cytosol] + Phosphate [extracellular space] → ADP [cytosol] + 2 Phosphate [cytosol] + H+ [cytosol]
   Genes: (Latilactobacillus_curvatus_ELA204023__testmultiplegenomes.RAST.CDS.339 or Latilactobacillus_curvatus_ELA204023__testmultiplegenomes.RAST.CDS.799) or Latilactobacillus_curvatus_ELA204023__testmultiplegenomes.RAST.CDS.340 or (Latilactobacillus_curvatus_ELA204023__testmultiplegenomes.RAST.CDS.343 or Latilactobacillus_curvatus_ELA204023__testmultiplegenomes.RAST.CDS.342) or (Latilactobacillus_curvatus_ELA204023__testmultiplegenomes.RAST.CDS.744 or Latilactobacillus_curvatus_ELA204023__testmultiplegenomes.RAST.CDS.503 or Latilactobacillus_curvatus_ELA204023__testmultiplegenomes.RAST.CDS.298) or Latilactobacillus_curvatus_ELA204023__testmultiplegenomes.RAST.CDS.341

16. D Glucose ABC transport, EC 7.5.2.-
   ATP [cytosol] + H2O [cytosol] + D-Glucose [extracellular space] → ADP [cytosol] + Phosphate [cytosol] + H+ [cytosol] + D-Glucose [cytosol]
   Genes: Latilactobacillus_curvatus_ELA204023__testmultiplegenomes.RAST.CDS.1630

17. Heme transport via ABC system
   ATP [cytosol] + H2O [cytosol] + Protoheme [extracellular space] ⇌ ADP [cytosol] + Phosphate [cytosol] + H+ [cytosol] + Protoheme [cytosol]
   Genes: unknown gene

18. ABC type manganese permease complex, EC 3.6.3.35, 3.A.1.15.-, 7.2.2.c
   ATP [cytosol] + H2O [cytosol] + Manganese [extracellular space] → ADP [cytosol] + Phosphate [cytosol] + H+ [cytosol] + Manganese [cytosol]
   Genes: Latilactobacillus_curvatus_ELA204023__testmultiplegenomes.RAST.CDS.1178 and Latilactobacillus_curvatus_ELA204023__testmultiplegenomes.RAST.CDS.1180 and Latilactobacillus_curvatus_ELA204023__testmultiplegenomes.RAST.CDS.1179

19. zinc transport via ABC system, EC 3.A.1.15.-, 7.2.2.s
   ATP [cytosol] + H2O [cytosol] + Zinc [extracellular space] → ADP [cytosol] + Phosphate [cytosol] + H+ [cytosol] + Zinc [cytosol]
   Genes: Latilactobacillus_curvatus_ELA204023__testmultiplegenomes.RAST.CDS.1083 or Latilactobacillus_curvatus_ELA204023__testmultiplegenomes.RAST.CDS.1081 or Latilactobacillus_curvatus_ELA204023__testmultiplegenomes.RAST.CDS.1082

20. ATP phosphohydrolase polar amino acid importing, EC 3.6.3.21, 7.4.2.1
   ATP [cytosol] + H2O [cytosol] + L-Glutamine [extracellular space] → ADP [cytosol] + Phosphate [cytosol] + H+ [cytosol] + L-Glutamine [cytosol]
   Genes: Latilactobacillus_curvatus_ELA204023__testmultiplegenomes.RAST.CDS.176 or Latilactobacillus_curvatus_ELA204023__testmultiplegenomes.RAST.CDS.176

21. TRANS RXNBWI 115637cemaizeexpGLN
   L-Glutamine [extracellular space] + H+ [extracellular space] ⇌ H+ [cytosol] + L-Glutamine [cytosol]
   Genes: unknown gene

22. choline transport via ABC system
   ATP [cytosol] + H2O [cytosol] + Choline [extracellular space] → ADP [cytosol] + Phosphate [cytosol] + H+ [cytosol] + Choline [cytosol]
   Genes: Latilactobacillus_curvatus_ELA204023__testmultiplegenomes.RAST.CDS.957 or Latilactobacillus_curvatus_ELA204023__testmultiplegenomes.RAST.CDS.955 or Latilactobacillus_curvatus_ELA204023__testmultiplegenomes.RAST.CDS.956 or Latilactobacillus_curvatus_ELA204023__testmultiplegenomes.RAST.CDS.958

23. TRANS RXN 99cp
   Choline [extracellular space] + H+ [extracellular space] ⇌ H+ [cytosol] + Choline [cytosol]
   Genes: Latilactobacillus_curvatus_ELA204023__testmultiplegenomes.RAST.CDS.1104

24. monosaccharide transporting ATPase, EC 3.6.3.17
   ATP [cytosol] + H2O [cytosol] + D-Ribose [extracellular space] → ADP [cytosol] + Phosphate [cytosol] + H+ [cytosol] + D-Ribose [cytosol]
   Genes: Latilactobacillus_curvatus_ELA204023__testmultiplegenomes.RAST.CDS.1137 or Latilactobacillus_curvatus_ELA204023__testmultiplegenomes.RAST.CDS.1136

25. putrescine transport via ABC system, EC 3.6.3.31
   ATP [cytosol] + H2O [cytosol] + Putrescine [extracellular space] → ADP [cytosol] + Phosphate [cytosol] + H+ [cytosol] + Putrescine [cytosol]
   Genes: Latilactobacillus_curvatus_ELA204023__testmultiplegenomes.RAST.CDS.52 or Latilactobacillus_curvatus_ELA204023__testmultiplegenomes.RAST.CDS.51 or Latilactobacillus_curvatus_ELA204023__testmultiplegenomes.RAST.CDS.54 or Latilactobacillus_curvatus_ELA204023__testmultiplegenomes.RAST.CDS.53

26. putrescineornithine antiporter periplasm
   Putrescine [extracellular space] + Ornithine [cytosol] ⇌ Ornithine [extracellular space] + Putrescine [cytosol]
   Genes: Latilactobacillus_curvatus_ELA204023__testmultiplegenomes.RAST.CDS.37

27. arginineornithine antiporter periplasm
   L-Arginine [extracellular space] + Ornithine [cytosol] ⇌ Ornithine [extracellular space] + L-Arginine [cytosol]
   Genes: Latilactobacillus_curvatus_ELA204023__testmultiplegenomes.RAST.CDS.1713 or Latilactobacillus_curvatus_ELA204023__testmultiplegenomes.RAST.CDS.1801

28. TRANS RXNBWI 115637cemaizeexpARG
   L-Arginine [extracellular space] + H+ [extracellular space] ⇌ H+ [cytosol] + L-Arginine [cytosol]
   Genes: unknown gene

29. TRANS RXNAVI 26732cebrachyexpCPD 3609, EC 3.6.3.18, 3.6.3.19, 3.A.1.1.-
   ATP [cytosol] + H2O [cytosol] + Maltose [extracellular space] → ADP [cytosol] + Phosphate [cytosol] + H+ [cytosol] + Maltose [cytosol]
   Genes: Latilactobacillus_curvatus_ELA204023__testmultiplegenomes.RAST.CDS.1630

30. L arabinose transport via ABC system
   ATP [cytosol] + H2O [cytosol] + L-Arabinose [extracellular space] → ADP [cytosol] + Phosphate [cytosol] + H+ [cytosol] + L-Arabinose [cytosol]
   Genes: Latilactobacillus_curvatus_ELA204023__testmultiplegenomes.RAST.CDS.1630

31. Glycine betaine transport via ABC system, EC 3.A.1.12.-
   ATP [cytosol] + H2O [cytosol] + Glycine betaine [extracellular space] → ADP [cytosol] + Phosphate [cytosol] + H+ [cytosol] + Glycine betaine [cytosol]
   Genes: (Latilactobacillus_curvatus_ELA204023__testmultiplegenomes.RAST.CDS.417 or Latilactobacillus_curvatus_ELA204023__testmultiplegenomes.RAST.CDS.1041) or ((Latilactobacillus_curvatus_ELA204023__testmultiplegenomes.RAST.CDS.418 or Latilactobacillus_curvatus_ELA204023__testmultiplegenomes.RAST.CDS.1042) and (Latilactobacillus_curvatus_ELA204023__testmultiplegenomes.RAST.CDS.419 or Latilactobacillus_curvatus_ELA204023__testmultiplegenomes.RAST.CDS.1042) and (Latilactobacillus_curvatus_ELA204023__testmultiplegenomes.RAST.CDS.1041 or Latilactobacillus_curvatus_ELA204023__testmultiplegenomes.RAST.CDS.417))

32. Glycine betaine transport via proton symport reversible, EC 2.A.1.6.-
   Glycine betaine [extracellular space] + H+ [extracellular space] ⇌ H+ [cytosol] + Glycine betaine [cytosol]
   Genes: Latilactobacillus_curvatus_ELA204023__testmultiplegenomes.RAST.CDS.1104

33. D methionine transport via ABC system, EC 7.4.2.j
   ATP [cytosol] + H2O [cytosol] + D-Methionine [extracellular space] → ADP [cytosol] + Phosphate [cytosol] + H+ [cytosol] + D-Methionine [cytosol]
   Genes: Latilactobacillus_curvatus_ELA204023__testmultiplegenomes.RAST.CDS.539 and Latilactobacillus_curvatus_ELA204023__testmultiplegenomes.RAST.CDS.538

34. Choline ABC transport
   ATP [cytosol] + H2O [cytosol] + Choline sulfate [extracellular space] → ADP [cytosol] + Phosphate [cytosol] + H+ [cytosol] + Choline sulfate [cytosol]
   Genes: Latilactobacillus_curvatus_ELA204023__testmultiplegenomes.RAST.CDS.955

35. Crotono betaine ABC transport
   ATP [cytosol] + H2O [cytosol] + ctbt [extracellular space] → ADP [cytosol] + Phosphate [cytosol] + H+ [cytosol] + ctbt [cytosol]
   Genes: (Latilactobacillus_curvatus_ELA204023__testmultiplegenomes.RAST.CDS.1042 or Latilactobacillus_curvatus_ELA204023__testmultiplegenomes.RAST.CDS.418) and (Latilactobacillus_curvatus_ELA204023__testmultiplegenomes.RAST.CDS.419 or Latilactobacillus_curvatus_ELA204023__testmultiplegenomes.RAST.CDS.1042) and (Latilactobacillus_curvatus_ELA204023__testmultiplegenomes.RAST.CDS.1041 or Latilactobacillus_curvatus_ELA204023__testmultiplegenomes.RAST.CDS.417)

36. Butyro betaine ABC transport
   ATP [cytosol] + H2O [cytosol] + butb [extracellular space] → ADP [cytosol] + Phosphate [cytosol] + H+ [cytosol] + butb [cytosol]
   Genes: (Latilactobacillus_curvatus_ELA204023__testmultiplegenomes.RAST.CDS.418 or Latilactobacillus_curvatus_ELA204023__testmultiplegenomes.RAST.CDS.1042) and (Latilactobacillus_curvatus_ELA204023__testmultiplegenomes.RAST.CDS.419 or Latilactobacillus_curvatus_ELA204023__testmultiplegenomes.RAST.CDS.1042) and (Latilactobacillus_curvatus_ELA204023__testmultiplegenomes.RAST.CDS.417 or Latilactobacillus_curvatus_ELA204023__testmultiplegenomes.RAST.CDS.1041)

37. ATP phosphohydrolase ferric ion transporting, EC 3.6.3.30, 7.2.2.e
   ATP [cytosol] + H2O [cytosol] + Iron (Fe3+) [extracellular space] → ADP [cytosol] + Phosphate [cytosol] + H+ [cytosol] + Iron (Fe3+) [cytosol]
   Genes: unknown gene

38. Uracil permease, EC 2.A.40.-.-
   H+ [extracellular space] + Uracil [extracellular space] ⇌ H+ [cytosol] + Uracil [cytosol]
   Genes: Latilactobacillus_curvatus_ELA204023__testmultiplegenomes.RAST.CDS.1348 or Latilactobacillus_curvatus_ELA204023__testmultiplegenomes.RAST.CDS.276 or Latilactobacillus_curvatus_ELA204023__testmultiplegenomes.RAST.CDS.276

39. TRANS RXN 206ce, EC 2.A.40.-.-
   H+ [extracellular space] + Xanthine [extracellular space] ⇌ H+ [cytosol] + Xanthine [cytosol]
   Genes: Latilactobacillus_curvatus_ELA204023__testmultiplegenomes.RAST.CDS.978 or Latilactobacillus_curvatus_ELA204023__testmultiplegenomes.RAST.CDS.413

40. TRANS RXNBWI 115525cemaizeexpNA plus
   2 H+ [cytosol] + Sodium [extracellular space] ⇌ 2 H+ [extracellular space] + Sodium [cytosol]
   Genes: (Latilactobacillus_curvatus_ELA204023__testmultiplegenomes.RAST.CDS.1616 or Latilactobacillus_curvatus_ELA204023__testmultiplegenomes.RAST.CDS.1329) or (Latilactobacillus_curvatus_ELA204023__testmultiplegenomes.RAST.CDS.1616 or Latilactobacillus_curvatus_ELA204023__testmultiplegenomes.RAST.CDS.1329) or Latilactobacillus_curvatus_ELA204023__testmultiplegenomes.RAST.CDS.46 or Latilactobacillus_curvatus_ELA204023__testmultiplegenomes.RAST.CDS.738 or Latilactobacillus_curvatus_ELA204023__testmultiplegenomes.RAST.CDS.957 or Latilactobacillus_curvatus_ELA204023__testmultiplegenomes.RAST.CDS.956 or Latilactobacillus_curvatus_ELA204023__testmultiplegenomes.RAST.CDS.958 or Latilactobacillus_curvatus_ELA204023__testmultiplegenomes.RAST.CDS.168

41. TRANS RXNBWI 115637cemaizeexpL ASPARTATE
   L-Aspartate [extracellular space] + H+ [extracellular space] ⇌ H+ [cytosol] + L-Aspartate [cytosol]
   Genes: Latilactobacillus_curvatus_ELA204023__testmultiplegenomes.RAST.CDS.1638

42. nonpolar amino acid transporting ATPase, EC 3.6.3.22
   ATP [cytosol] + H2O [cytosol] + L-Methionine [extracellular space] → ADP [cytosol] + Phosphate [cytosol] + H+ [cytosol] + L-Methionine [cytosol]
   Genes: (Latilactobacillus_curvatus_ELA204023__testmultiplegenomes.RAST.CDS.539 and Latilactobacillus_curvatus_ELA204023__testmultiplegenomes.RAST.CDS.538) or Latilactobacillus_curvatus_ELA204023__testmultiplegenomes.RAST.CDS.537

43. TRANS RXNBWI 115637cemaizeexpMET
   H+ [extracellular space] + L-Methionine [extracellular space] ⇌ H+ [cytosol] + L-Methionine [cytosol]
   Genes: unknown gene

44. Biotin ABC transporter
   ATP [cytosol] + H2O [cytosol] + Biotin [extracellular space] → ADP [cytosol] + Phosphate [cytosol] + H+ [cytosol] + Biotin [cytosol]
   Genes: Latilactobacillus_curvatus_ELA204023__testmultiplegenomes.RAST.CDS.551

45. Biotin uptake
   Biotin [extracellular space] + H+ [extracellular space] ⇌ H+ [cytosol] + Biotin [cytosol]
   Genes: unknown gene

46. D glucose transport via PEP Pyr PTS
   D-Glucose [extracellular space] + Phosphoenolpyruvate [cytosol] → Pyruvate [cytosol] + D-Glucose 6-phosphate [cytosol]
   Genes: Latilactobacillus_curvatus_ELA204023__testmultiplegenomes.RAST.CDS.148 or Latilactobacillus_curvatus_ELA204023__testmultiplegenomes.RAST.CDS.149

47. TRANS RXNBWI 115637cemaizeexpLEU
   H+ [extracellular space] + L-Leucine [extracellular space] ⇌ H+ [cytosol] + L-Leucine [cytosol]
   Genes: unknown gene

48. TRANS RXNBWI 115637cemaizeexpILE
   H+ [extracellular space] + L-Isoleucine [extracellular space] ⇌ H+ [cytosol] + L-Isoleucine [cytosol]
   Genes: unknown gene

49. folate transport via proton simport
   Folate [extracellular space] + H+ [extracellular space] ⇌ H+ [cytosol] + Folate [cytosol]
   Genes: unknown gene

50. TRANS RXNBWI 115637cemaizeexpGLT
   L-Glutamate [extracellular space] + H+ [extracellular space] ⇌ H+ [cytosol] + L-Glutamate [cytosol]
   Genes: Latilactobacillus_curvatus_ELA204023__testmultiplegenomes.RAST.CDS.1638

51. TRANS RXNBWI 115637cemaizeexpHIS
   H+ [extracellular space] + L-Histidine [extracellular space] ⇌ H+ [cytosol] + L-Histidine [cytosol]
   Genes: unknown gene

52. TRANS RXNBWI 115637cemaizeexpTHR
   H+ [extracellular space] + L-Threonine [extracellular space] ⇌ H+ [cytosol] + L-Threonine [cytosol]
   Genes: unknown gene

53. TRANS RXNBWI 115637cemaizeexpTYR, EC 2.A.3.1.-
   H+ [extracellular space] + L-Tyrosine [extracellular space] ⇌ H+ [cytosol] + L-Tyrosine [cytosol]
   Genes: unknown gene

54. TRANS RXNBWI 115637cemaizeexpPHE, EC 2.A.3.1.-
   H+ [extracellular space] + L-Phenylalanine [extracellular space] ⇌ H+ [cytosol] + L-Phenylalanine [cytosol]
   Genes: unknown gene

55. TRANS RXNBWI 115637cemaizeexpSER, EC 2.A.42.-.-
   H+ [extracellular space] + L-Serine [extracellular space] ⇌ H+ [cytosol] + L-Serine [cytosol]
   Genes: unknown gene

56. Pantothenate reversible transport via proton symport
   H+ [extracellular space] + pnto_R [extracellular space] ⇌ H+ [cytosol] + pnto_R [cytosol]
   Genes: unknown gene

57. Nicotinate transport Plasma membrane
   Nicotinate [extracellular space] ⇌ Nicotinate [cytosol]
   Genes: unknown gene

58. TRANS RXN 203ce
   Adenosine [extracellular space] + H+ [extracellular space] → H+ [cytosol] + Adenosine [cytosol]
   Genes: unknown gene

59. TRANS RXNBWI 115401cemaizeexpOH
   H2O [extracellular space] ⇌ H2O [cytosol]
   Genes: unknown gene

60. CO2 transporter via diffusion
   CO2 [extracellular space] ⇌ CO2 [cytosol]
   Genes: unknown gene

61. TRANS RXNAVI 26568ce
   O2 [extracellular space] → O2 [cytosol]
   Genes: unknown gene

62. acetate reversible transport via proton symport, EC 2.A.1.13.-
   H+ [cytosol] + Acetate [cytosol] → Acetate [extracellular space] + H+ [extracellular space]
   Genes: unknown gene

63. TRANS RXNBWI 115637cemaizeexpL ALPHA ALANINE
   L-Alanine [extracellular space] + H+ [extracellular space] ⇌ H+ [cytosol] + L-Alanine [cytosol]
   Genes: unknown gene

64. Transport of arabinose low affinity extracellular
   D Arabinose [extracellular space] → D Arabinose [cytosol]
   Genes: unknown gene

65. arsenobetaine transport in via ABC system
   ATP [cytosol] + H2O [cytosol] + ARSENOBETAINE C5H11AsO2 [extracellular space] → ADP [cytosol] + Phosphate [cytosol] + H+ [cytosol] + ARSENOBETAINE C5H11AsO2 [cytosol]
   Genes: (Latilactobacillus_curvatus_ELA204023__testmultiplegenomes.RAST.CDS.417 or Latilactobacillus_curvatus_ELA204023__testmultiplegenomes.RAST.CDS.1041) and (Latilactobacillus_curvatus_ELA204023__testmultiplegenomes.RAST.CDS.1042 or Latilactobacillus_curvatus_ELA204023__testmultiplegenomes.RAST.CDS.419) and (Latilactobacillus_curvatus_ELA204023__testmultiplegenomes.RAST.CDS.1042 or Latilactobacillus_curvatus_ELA204023__testmultiplegenomes.RAST.CDS.418)

66. TRANS RXNBWI 115637cemaizeexpASN
   L-Asparagine [extracellular space] + H+ [extracellular space] ⇌ H+ [cytosol] + L-Asparagine [cytosol]
   Genes: unknown gene

67. calcium transport inout via proton antiporter, EC 2.A.19.-.-
   H+ [cytosol] + Calcium [extracellular space] → H+ [extracellular space] + Calcium [cytosol]
   Genes: unknown gene

68. Cadmium translocating P type ATPase, EC 3.6.3.3, 3.6.3.46, 3.A.3.-.-
   ATP [cytosol] + H2O [cytosol] + Cadmium [cytosol] → ADP [cytosol] + Phosphate [cytosol] + H+ [cytosol] + Cadmium [extracellular space]
   Genes: Latilactobacillus_curvatus_ELA204023__testmultiplegenomes.RAST.CDS.146 or Latilactobacillus_curvatus_ELA204023__testmultiplegenomes.RAST.CDS.256

69. chorismate transport inout via proton symport
   Chorismate [extracellular space] + H+ [extracellular space] → H+ [cytosol] + Chorismate [cytosol]
   Genes: unknown gene

70. TRANS RXN 199ce
   Cytosine [extracellular space] + H+ [extracellular space] ⇌ H+ [cytosol] + Cytosine [cytosol]
   Genes: Latilactobacillus_curvatus_ELA204023__testmultiplegenomes.RAST.CDS.1348

71. D gluconate transport via proton symport reversible
   D-Gluconate [extracellular space] + H+ [extracellular space] ⇌ H+ [cytosol] + D-Gluconate [cytosol]
   Genes: Latilactobacillus_curvatus_ELA204023__testmultiplegenomes.RAST.CDS.410

72. TRANS RXNBWI 115637cemaizeexpGLY, EC 2.A.3.1.-
   Glycine [extracellular space] + H+ [extracellular space] ⇌ H+ [cytosol] + Glycine [cytosol]
   Genes: unknown gene

73. L methionine S oxide transport via ABC system
   ATP [cytosol] + H2O [cytosol] + L-Methionine Sulfoxide [extracellular space] → ADP [cytosol] + Phosphate [cytosol] + H+ [cytosol] + L-Methionine Sulfoxide [cytosol]
   Genes: Latilactobacillus_curvatus_ELA204023__testmultiplegenomes.RAST.CDS.538 and Latilactobacillus_curvatus_ELA204023__testmultiplegenomes.RAST.CDS.539

74. L methionine R oxide transport via ABC system
   ATP [cytosol] + H2O [cytosol] + L-methionine-R-sulfoxide [extracellular space] → ADP [cytosol] + Phosphate [cytosol] + H+ [cytosol] + L-methionine-R-sulfoxide [cytosol]
   Genes: Latilactobacillus_curvatus_ELA204023__testmultiplegenomes.RAST.CDS.538 and Latilactobacillus_curvatus_ELA204023__testmultiplegenomes.RAST.CDS.539

75. manganese transport in via proton symport, EC 2.A.55.-.-
   H+ [extracellular space] + Manganese [extracellular space] → H+ [cytosol] + Manganese [cytosol]
   Genes: Latilactobacillus_curvatus_ELA204023__testmultiplegenomes.RAST.CDS.411 or Latilactobacillus_curvatus_ELA204023__testmultiplegenomes.RAST.CDS.1115

76. TRANS RXNBWI 115637cemaizeexpPRO
   H+ [extracellular space] + L-Proline [extracellular space] ⇌ H+ [cytosol] + L-Proline [cytosol]
   Genes: unknown gene

77. riboflavin transport in via proton symport
   H+ [extracellular space] + Riboflavin [extracellular space] ⇌ H+ [cytosol] + Riboflavin [cytosol]
   Genes: Latilactobacillus_curvatus_ELA204023__testmultiplegenomes.RAST.CDS.206

78. sulfate transport in via proton symport, EC 2.A.53.-.-
   H+ [extracellular space] + Sulfate [extracellular space] → H+ [cytosol] + Sulfate [cytosol]
   Genes: unknown gene

79. TRANS RXNBWI 115637cemaizeexpTRP, EC 2.A.3.1.-
   H+ [extracellular space] + L-Tryptophan [extracellular space] ⇌ H+ [cytosol] + L-Tryptophan [cytosol]
   Genes: unknown gene

80. TRANS RXNBWI 115637cemaizeexpVAL
   H+ [extracellular space] + L-Valine [extracellular space] ⇌ H+ [cytosol] + L-Valine [cytosol]
   Genes: unknown gene

81. allantoin transport in via proton symport
   Allantoin [extracellular space] + H+ [extracellular space] ⇌ H+ [cytosol] + Allantoin [cytosol]
   Genes: Latilactobacillus_curvatus_ELA204023__testmultiplegenomes.RAST.CDS.1348

82. Transport of putrescine extracellular
   H+ [extracellular space] + Putrescine [extracellular space] → H+ [cytosol] + Putrescine [cytosol]
   Genes: Latilactobacillus_curvatus_ELA204023__testmultiplegenomes.RAST.CDS.37

83. 1 2 diacylglycerol transport via flipping periplasm to cytoplasm n C18 0
   1,2-Diacyl-sn-glycerol (dioctadecanoyl, n-C18:0) [extracellular space] → 1,2-Diacyl-sn-glycerol (dioctadecanoyl, n-C18:0) [cytosol]
   Genes: unknown gene

84. ABC 5 RXNcp, EC 3.6.3.33
   ATP [cytosol] + H2O [cytosol] + Cob(I)alamin [extracellular space] ⇌ ADP [cytosol] + Phosphate [cytosol] + H+ [cytosol] + Cob(I)alamin [cytosol]
   Genes: unknown gene

85. Chlorideproton antiport
   H+ [cytosol] + 2 Chloride [extracellular space] ⇌ H+ [extracellular space] + 2 Chloride [cytosol]
   Genes: Latilactobacillus_curvatus_ELA204023__testmultiplegenomes.RAST.CDS.101 or Latilactobacillus_curvatus_ELA204023__testmultiplegenomes.RAST.CDS.102

86. cobalt Co plus 2 transport via diffusion extracellular to periplasm
   Co2+ [cytosol] ⇌ Co2+ [extracellular space]
   Genes: Latilactobacillus_curvatus_ELA204023__testmultiplegenomes.RAST.CDS.951 or Latilactobacillus_curvatus_ELA204023__testmultiplegenomes.RAST.CDS.1893 or Latilactobacillus_curvatus_ELA204023__testmultiplegenomes.RAST.CDS.312

87. L carnitine outward transport H plus antiport
   L-Carnitine [extracellular space] + H+ [extracellular space] ⇌ H+ [cytosol] + L-Carnitine [cytosol]
   Genes: Latilactobacillus_curvatus_ELA204023__testmultiplegenomes.RAST.CDS.1104

88. M diaminopimelic acid ABC transport periplasm, EC 7.4.2.-
   ATP [cytosol] + H2O [cytosol] + 26dap_M [extracellular space] → ADP [cytosol] + Phosphate [cytosol] + H+ [cytosol] + 26dap_M [cytosol]
   Genes: unknown gene

89. Fatty acid dodecanoate transport via facilitated irreversible diffusion extracellular to periplasm
   Dodecanoate (n-C12:0) [extracellular space] → Dodecanoate (n-C12:0) [cytosol]
   Genes: unknown gene

90. hydrogen transport via diffusion extracellular to periplasm
   Hydrogen [cytosol] ⇌ Hydrogen [extracellular space]
   Genes: unknown gene

91. Mercury Hg plus 2 ABC transporter periplasm
   ATP [cytosol] + H2O [cytosol] + Mercury charged 2 [cytosol] → ADP [cytosol] + Phosphate [cytosol] + H+ [cytosol] + Mercury charged 2 [extracellular space]
   Genes: Latilactobacillus_curvatus_ELA204023__testmultiplegenomes.RAST.CDS.146 or Latilactobacillus_curvatus_ELA204023__testmultiplegenomes.RAST.CDS.256

92. Thiamine transporter
   H+ [extracellular space] + Thiamin [extracellular space] ⇌ H+ [cytosol] + Thiamin [cytosol]
   Genes: Latilactobacillus_curvatus_ELA204023__testmultiplegenomes.RAST.CDS.1348

93. TRANS RXNBWI 115637cemaizeexpCYS
   L-Cysteine [extracellular space] + H+ [extracellular space] ⇌ H+ [cytosol] + L-Cysteine [cytosol]
   Genes: unknown gene

94. S adenosylmethionine permease SAM3
   S-Adenosyl-L-methionine [extracellular space] + H+ [extracellular space] ⇌ H+ [cytosol] + S-Adenosyl-L-methionine [cytosol]
   Genes: unknown gene

95. GABA specific permease
   5-Amino-4-oxopentanoate [extracellular space] + H+ [extracellular space] → H+ [cytosol] + 5-Amino-4-oxopentanoate [cytosol]
   Genes: unknown gene

96. NADH dehydrogenase demethylmenaquinone 8 28 protons, EC 1.6.5.3
   2.8 H+ [extracellular space] + Nicotinamide adenine dinucleotide [cytosol] + 2-Demethylmenaquinol 8 [cytosol] → 3.8 H+ [cytosol] + Nicotinamide adenine dinucleotide - reduced [cytosol] + 2-Demethylmenaquinone 8 [cytosol]
   Genes: unknown gene

97. Tetradecanoate transport via proton symport
   H+ [extracellular space] + Tetradecanoate (n-C14:0) [extracellular space] → H+ [cytosol] + Tetradecanoate (n-C14:0) [cytosol]
   Genes: unknown gene

98. Lead Pb plus 2 ABC transporter
   ATP [cytosol] + H2O [cytosol] + Pb [cytosol] → ADP [cytosol] + Phosphate [cytosol] + H+ [cytosol] + Pb [extracellular space]
   Genes: Latilactobacillus_curvatus_ELA204023__testmultiplegenomes.RAST.CDS.146 or Latilactobacillus_curvatus_ELA204023__testmultiplegenomes.RAST.CDS.256

99. Methane Transport
   Methane [extracellular space] ⇌ Methane [cytosol]
   Genes: unknown gene

100. Methanol diffusion
   Methanol [extracellular space] ⇌ Methanol [cytosol]
   Genes: unknown gene

101. Transport of pimelic acid extracellular
   Pimelate [extracellular space] → Pimelate [cytosol]
   Genes: unknown gene

102. 4 Hydroxybenzoate transport via proton symport
   4-Hydroxybenzoate [extracellular space] + H+ [extracellular space] → H+ [cytosol] + 4-Hydroxybenzoate [cytosol]
   Genes: unknown gene

103. Pyridoxal transport
   Pyridoxal [extracellular space] ⇌ Pyridoxal [cytosol]
   Genes: unknown gene

104. Gly Cys ABC transporters, EC 3.A.1.5.-
   ATP [cytosol] + H2O [cytosol] + glycys [extracellular space] → ADP [cytosol] + Phosphate [cytosol] + H+ [cytosol] + glycys [cytosol]
   Genes: Latilactobacillus_curvatus_ELA204023__testmultiplegenomes.RAST.CDS.1674 or Latilactobacillus_curvatus_ELA204023__testmultiplegenomes.RAST.CDS.1673

105. S Adenosyl L homocysteine transporter
   S-Ribosyl-L-homocysteine [cytosol] → S-Ribosyl-L-homocysteine [extracellular space]
   Genes: unknown gene

106. spermidine transport via ABC system, EC 3.6.3.31
   ATP [cytosol] + H2O [cytosol] + Spermidine [extracellular space] → ADP [cytosol] + Phosphate [cytosol] + H+ [cytosol] + Spermidine [cytosol]
   Genes: Latilactobacillus_curvatus_ELA204023__testmultiplegenomes.RAST.CDS.52 or Latilactobacillus_curvatus_ELA204023__testmultiplegenomes.RAST.CDS.51 or Latilactobacillus_curvatus_ELA204023__testmultiplegenomes.RAST.CDS.54 or Latilactobacillus_curvatus_ELA204023__testmultiplegenomes.RAST.CDS.53

107. spermidine transport in via proton antiport
   H+ [extracellular space] + Spermidine [cytosol] ⇌ H+ [cytosol] + Spermidine [extracellular space]
   Genes: unknown gene

108. TRANS RXN 187ce, EC 1.A.1.-.-
   Potassium [cytosol] → Potassium [extracellular space]
   Genes: Latilactobacillus_curvatus_ELA204023__testmultiplegenomes.RAST.CDS.1911

109. TRANS RXN 3ce, EC 2.A.37.-.-
   H+ [extracellular space] + Potassium [extracellular space] ⇌ H+ [cytosol] + Potassium [cytosol]
   Genes: Latilactobacillus_curvatus_ELA204023__testmultiplegenomes.RAST.CDS.489 or Latilactobacillus_curvatus_ELA204023__testmultiplegenomes.RAST.CDS.1819

110. K plus importing ATPase, EC 3.6.3.10, 3.6.3.12, 7.2.2.d
   ATP [cytosol] + H2O [cytosol] + Potassium [extracellular space] → ADP [cytosol] + Phosphate [cytosol] + H+ [cytosol] + Potassium [cytosol]
   Genes: Latilactobacillus_curvatus_ELA204023__testmultiplegenomes.RAST.CDS.1823 or Latilactobacillus_curvatus_ELA204023__testmultiplegenomes.RAST.CDS.1822 or Latilactobacillus_curvatus_ELA204023__testmultiplegenomes.RAST.CDS.1824

111. L lysine transport out via proton antiport reversible
   H+ [extracellular space] + L-Lysine [cytosol] → H+ [cytosol] + L-Lysine [extracellular space]
   Genes: unknown gene

112. TRANS RXN 58cp
   H+ [extracellular space] + L-Lysine [extracellular space] ⇌ H+ [cytosol] + L-Lysine [cytosol]
   Genes: Latilactobacillus_curvatus_ELA204023__testmultiplegenomes.RAST.CDS.874

113. Copper transporting ATPase, EC 3.6.3.-, 3.6.3.4, 3.A.3.-.-
   ATP [cytosol] + H2O [cytosol] + Copper [cytosol] → ADP [cytosol] + Phosphate [cytosol] + H+ [cytosol] + Copper [extracellular space]
   Genes: Latilactobacillus_curvatus_ELA204023__testmultiplegenomes.RAST.CDS.256 or Latilactobacillus_curvatus_ELA204023__testmultiplegenomes.RAST.CDS.146

114. Copper transport via ABC system
   ATP [cytosol] + H2O [cytosol] + Copper [extracellular space] → ADP [cytosol] + Phosphate [cytosol] + H+ [cytosol] + Copper [cytosol]
   Genes: Latilactobacillus_curvatus_ELA204023__testmultiplegenomes.RAST.CDS.256 or Latilactobacillus_curvatus_ELA204023__testmultiplegenomes.RAST.CDS.146

115. TRANS RXN 141ce, EC 1.A.35.-.-
   Magnesium [cytosol] ⇌ Magnesium [extracellular space]
   Genes: Latilactobacillus_curvatus_ELA204023__testmultiplegenomes.RAST.CDS.951 or Latilactobacillus_curvatus_ELA204023__testmultiplegenomes.RAST.CDS.1893 or Latilactobacillus_curvatus_ELA204023__testmultiplegenomes.RAST.CDS.312

116. Mg2 plus importing ATPase, EC 3.6.3.2, 7.2.2.m
   ATP [cytosol] + H2O [cytosol] + Magnesium [extracellular space] → ADP [cytosol] + Phosphate [cytosol] + H+ [cytosol] + Magnesium [cytosol]
   Genes: unknown gene

117. cytochrome c reductase menaquinol 2 protons
   Menaquinol 8 [cytosol] + 2 cytcox [cytosol] → 2 H+ [extracellular space] + Menaquinone 8 [cytosol] + 2 cytcr [cytosol]
   Genes: unknown gene

118. cytochrome c oxidase 2 protons translocated
   6 H+ [cytosol] + 0.5 O2 [cytosol] + cytcr [cytosol] → H2O [cytosol] + 4 H+ [extracellular space] + cytcox [cytosol]
   Genes: unknown gene

Genes: Latilactobacillus_curvatus_ELA204023__testmultiplegenomes.RAST.CDS.1360, Latilactobacillus_curvatus_ELA204023__testmultiplegenomes.RAST.CDS.148, Latilactobacillus_curvatus_ELA204023__testmultiplegenomes.RAST.CDS.339, Latilactobacillus_curvatus_ELA204023__testmultiplegenomes.RAST.CDS.799, Latilactobacillus_curvatus_ELA204023__testmultiplegenomes.RAST.CDS.340, Latilactobacillus_curvatus_ELA204023__testmultiplegenomes.RAST.CDS.343, Latilactobacillus_curvatus_ELA204023__testmultiplegenomes.RAST.CDS.342, Latilactobacillus_curvatus_ELA204023__testmultiplegenomes.RAST.CDS.744, Latilactobacillus_curvatus_ELA204023__testmultiplegenomes.RAST.CDS.503, Latilactobacillus_curvatus_ELA204023__testmultiplegenomes.RAST.CDS.298, Latilactobacillus_curvatus_ELA204023__testmultiplegenomes.RAST.CDS.341, Latilactobacillus_curvatus_ELA204023__testmultiplegenomes.RAST.CDS.1630, Latilactobacillus_curvatus_ELA204023__testmultiplegenomes.RAST.CDS.1178, Latilactobacillus_curvatus_ELA204023__testmultiplegenomes.RAST.CDS.1180, Latilactobacillus_curvatus_ELA204023__testmultiplegenomes.RAST.CDS.1179, Latilactobacillus_curvatus_ELA204023__testmultiplegenomes.RAST.CDS.1083, Latilactobacillus_curvatus_ELA204023__testmultiplegenomes.RAST.CDS.1081, Latilactobacillus_curvatus_ELA204023__testmultiplegenomes.RAST.CDS.1082, Latilactobacillus_curvatus_ELA204023__testmultiplegenomes.RAST.CDS.176, Latilactobacillus_curvatus_ELA204023__testmultiplegenomes.RAST.CDS.957, Latilactobacillus_curvatus_ELA204023__testmultiplegenomes.RAST.CDS.955, Latilactobacillus_curvatus_ELA204023__testmultiplegenomes.RAST.CDS.956, Latilactobacillus_curvatus_ELA204023__testmultiplegenomes.RAST.CDS.958, Latilactobacillus_curvatus_ELA204023__testmultiplegenomes.RAST.CDS.1137, Latilactobacillus_curvatus_ELA204023__testmultiplegenomes.RAST.CDS.1136, Latilactobacillus_curvatus_ELA204023__testmultiplegenomes.RAST.CDS.52, Latilactobacillus_curvatus_ELA204023__testmultiplegenomes.RAST.CDS.51, Latilactobacillus_curvatus_ELA204023__testmultiplegenomes.RAST.CDS.54, Latilactobacillus_curvatus_ELA204023__testmultiplegenomes.RAST.CDS.53, Latilactobacillus_curvatus_ELA204023__testmultiplegenomes.RAST.CDS.417, Latilactobacillus_curvatus_ELA204023__testmultiplegenomes.RAST.CDS.1041, Latilactobacillus_curvatus_ELA204023__testmultiplegenomes.RAST.CDS.418, Latilactobacillus_curvatus_ELA204023__testmultiplegenomes.RAST.CDS.1042, Latilactobacillus_curvatus_ELA204023__testmultiplegenomes.RAST.CDS.419, Latilactobacillus_curvatus_ELA204023__testmultiplegenomes.RAST.CDS.539, Latilactobacillus_curvatus_ELA204023__testmultiplegenomes.RAST.CDS.538, Latilactobacillus_curvatus_ELA204023__testmultiplegenomes.RAST.CDS.1348, Latilactobacillus_curvatus_ELA204023__testmultiplegenomes.RAST.CDS.276, Latilactobacillus_curvatus_ELA204023__testmultiplegenomes.RAST.CDS.978, Latilactobacillus_curvatus_ELA204023__testmultiplegenomes.RAST.CDS.413, Latilactobacillus_curvatus_ELA204023__testmultiplegenomes.RAST.CDS.1911, Latilactobacillus_curvatus_ELA204023__testmultiplegenomes.RAST.CDS.1616, Latilactobacillus_curvatus_ELA204023__testmultiplegenomes.RAST.CDS.1329, Latilactobacillus_curvatus_ELA204023__testmultiplegenomes.RAST.CDS.46, Latilactobacillus_curvatus_ELA204023__testmultiplegenomes.RAST.CDS.738, Latilactobacillus_curvatus_ELA204023__testmultiplegenomes.RAST.CDS.168, Latilactobacillus_curvatus_ELA204023__testmultiplegenomes.RAST.CDS.1638, Latilactobacillus_curvatus_ELA204023__testmultiplegenomes.RAST.CDS.537, Latilactobacillus_curvatus_ELA204023__testmultiplegenomes.RAST.CDS.551, Latilactobacillus_curvatus_ELA204023__testmultiplegenomes.RAST.CDS.149, Latilactobacillus_curvatus_ELA204023__testmultiplegenomes.RAST.CDS.1363, Latilactobacillus_curvatus_ELA204023__testmultiplegenomes.RAST.CDS.146, Latilactobacillus_curvatus_ELA204023__testmultiplegenomes.RAST.CDS.256, Latilactobacillus_curvatus_ELA204023__testmultiplegenomes.RAST.CDS.437, Latilactobacillus_curvatus_ELA204023__testmultiplegenomes.RAST.CDS.141, Latilactobacillus_curvatus_ELA204023__testmultiplegenomes.RAST.CDS.753, Latilactobacillus_curvatus_ELA204023__testmultiplegenomes.RAST.CDS.142, Latilactobacillus_curvatus_ELA204023__testmultiplegenomes.RAST.CDS.1689, Latilactobacillus_curvatus_ELA204023__testmultiplegenomes.RAST.CDS.424, Latilactobacillus_curvatus_ELA204023__testmultiplegenomes.RAST.CDS.1688, Latilactobacillus_curvatus_ELA204023__testmultiplegenomes.RAST.CDS.143, Latilactobacillus_curvatus_ELA204023__testmultiplegenomes.RAST.CDS.367, Latilactobacillus_curvatus_ELA204023__testmultiplegenomes.RAST.CDS.368, Latilactobacillus_curvatus_ELA204023__testmultiplegenomes.RAST.CDS.1237, Latilactobacillus_curvatus_ELA204023__testmultiplegenomes.RAST.CDS.1709, Latilactobacillus_curvatus_ELA204023__testmultiplegenomes.RAST.CDS.31, Latilactobacillus_curvatus_ELA204023__testmultiplegenomes.RAST.CDS.410, Latilactobacillus_curvatus_ELA204023__testmultiplegenomes.RAST.CDS.1104, Latilactobacillus_curvatus_ELA204023__testmultiplegenomes.RAST.CDS.489, Latilactobacillus_curvatus_ELA204023__testmultiplegenomes.RAST.CDS.1819, Latilactobacillus_curvatus_ELA204023__testmultiplegenomes.RAST.CDS.1641, Latilactobacillus_curvatus_ELA204023__testmultiplegenomes.RAST.CDS.1184, Latilactobacillus_curvatus_ELA204023__testmultiplegenomes.RAST.CDS.706, Latilactobacillus_curvatus_ELA204023__testmultiplegenomes.RAST.CDS.1181, Latilactobacillus_curvatus_ELA204023__testmultiplegenomes.RAST.CDS.1639, Latilactobacillus_curvatus_ELA204023__testmultiplegenomes.RAST.CDS.1186, Latilactobacillus_curvatus_ELA204023__testmultiplegenomes.RAST.CDS.1640, Latilactobacillus_curvatus_ELA204023__testmultiplegenomes.RAST.CDS.1185, Latilactobacillus_curvatus_ELA204023__testmultiplegenomes.RAST.CDS.951, Latilactobacillus_curvatus_ELA204023__testmultiplegenomes.RAST.CDS.1893, Latilactobacillus_curvatus_ELA204023__testmultiplegenomes.RAST.CDS.312, Latilactobacillus_curvatus_ELA204023__testmultiplegenomes.RAST.CDS.411, Latilactobacillus_curvatus_ELA204023__testmultiplegenomes.RAST.CDS.1115, Latilactobacillus_curvatus_ELA204023__testmultiplegenomes.RAST.CDS.206, Latilactobacillus_curvatus_ELA204023__testmultiplegenomes.RAST.CDS.37, Latilactobacillus_curvatus_ELA204023__testmultiplegenomes.RAST.CDS.1158, Latilactobacillus_curvatus_ELA204023__testmultiplegenomes.RAST.CDS.1713, Latilactobacillus_curvatus_ELA204023__testmultiplegenomes.RAST.CDS.1801, Latilactobacillus_curvatus_ELA204023__testmultiplegenomes.RAST.CDS.101, Latilactobacillus_curvatus_ELA204023__testmultiplegenomes.RAST.CDS.102, Latilactobacillus_curvatus_ELA204023__testmultiplegenomes.RAST.CDS.1823, Latilactobacillus_curvatus_ELA204023__testmultiplegenomes.RAST.CDS.1822, Latilactobacillus_curvatus_ELA204023__testmultiplegenomes.RAST.CDS.1824, Latilactobacillus_curvatus_ELA204023__testmultiplegenomes.RAST.CDS.874, Latilactobacillus_curvatus_ELA204023__testmultiplegenomes.RAST.CDS.1674, Latilactobacillus_curvatus_ELA204023__testmultiplegenomes.RAST.CDS.1673